A KEGG organism pathway
Organism: Microbulbifer sp. SH-1 (Prokaryotes > Bacteria > other Gammaproteobacteria > Microbulbifer)
The steps and any description are KEGG's general ones. This genome's genes are matched to them by orthology.
Only part of this genome's gene assignments is listed here. (part 3 of 4)

Reaction sequence 38 (genes listed for only part of it)
(1) L-Aspartate <=> Iminoaspartate. L-Aspartate + Oxygen <=> Iminoaspartate + Hydrogen peroxide (R00481, EC 1.4.3.16). Catalysed by L-aspartate oxidase: nadB (GNX18_03115).
(2) Iminoaspartate <=> Quinolinate. Quinolinate + 2 H2O + Orthophosphate <=> Iminoaspartate + Glycerone phosphate (R04292, EC 2.5.1.72). Catalysed by quinolinate synthase: nadA (GNX18_18970).
(3) Quinolinate <=> Nicotinate D-ribonucleotide. Reaction R03348.
(4) Nicotinate D-ribonucleotide <=> Deamino-NAD+. ATP + Nicotinate D-ribonucleotide <=> Diphosphate + Deamino-NAD+ (R03005, EC 2.7.7.18). Catalysed by nicotinate-nucleotide adenylyltransferase: nadD (GNX18_08375).
(5) Deamino-NAD+ <=> NAD+. ATP + Deamino-NAD+ + L-Glutamine + H2O <=> AMP + Diphosphate + NAD+ + L-Glutamate (R00257, EC 6.3.5.1). Catalysed by NAD+ synthase (glutamine-hydrolysing): GNX18_18310.

Reaction sequence 39 (genes listed for only part of it)
(1) L-Valine <=> 3-Methyl-2-oxobutanoic acid. Reaction R01214 (GNX18_18620), as in step 5 of reaction sequence 3.
(2) 3-Methyl-2-oxobutanoic acid <=> 2-Dehydropantoate. 5,10-Methylenetetrahydrofolate + 3-Methyl-2-oxobutanoic acid + H2O <=> Tetrahydrofolate + 2-Dehydropantoate (R01226, EC 2.1.2.11). Catalysed by 3-methyl-2-oxobutanoate hydroxymethyltransferase: panB (GNX18_19190).
(3) 2-Dehydropantoate <=> (R)-Pantoate. Reaction R02472.
(4) New starting compound: L-Aspartate <=> beta-Alanine. L-Aspartate <=> beta-Alanine + CO2 (R00489, EC 4.1.1.11). Catalysed by aspartate 1-decarboxylase: panD (GNX18_15410).
(5) (R)-Pantoate + beta-Alanine <=> Pantothenate. ATP + (R)-Pantoate + beta-Alanine <=> AMP + Diphosphate + Pantothenate (R02473, EC 6.3.2.1). Catalysed by pantoate--beta-alanine ligase: GNX18_15405.

Reaction sequence 40 (genes listed for only part of it)
(1) Ammonia <=> L-Glutamine. ATP + L-Glutamate + Ammonia <=> ADP + Orthophosphate + L-Glutamine (R00253, EC 6.3.1.2). Catalysed by glutamine synthetase: GNX18_03385.
(2) L-Glutamine <=> Carbamoyl phosphate. 2 ATP + L-Glutamine + HCO3- + H2O <=> 2 ADP + Orthophosphate + L-Glutamate + Carbamoyl phosphate (R00575, EC 6.3.5.5). Catalysed by carbamoyl-phosphate synthase large subunit: carB (GNX18_09915); carbamoyl-phosphate synthase small subunit: carA (GNX18_09920).
(3) Carbamoyl phosphate <=> L-Citrulline. Carbamoyl phosphate + L-Ornithine <=> Orthophosphate + L-Citrulline (R01398, EC 2.1.3.3). Catalysed by ornithine carbamoyltransferase: argF (GNX18_01530).
(4) L-Citrulline <=> N-(L-Arginino)succinate. Reaction R01954.
(5) N-(L-Arginino)succinate <=> L-Arginine. N-(L-Arginino)succinate <=> Fumarate + L-Arginine (R01086, EC 4.3.2.1). Catalysed by argininosuccinate lyase: argH (GNX18_12800).
(6) L-Arginine <=> CO2 + Ammonia. Reaction R13308.

Reaction sequence 41 (genes listed for only part of it)
(1) UMP <=> UDP. ATP + UMP <=> ADP + UDP (R00158, EC 2.7.4.22). Catalysed by uridylate kinase: pyrH (GNX18_02310).
(2) UDP <=> UTP. ATP + UDP <=> ADP + UTP (R00156, EC 2.7.4.6). Catalysed by nucleoside-diphosphate kinase: GNX18_00545.
(3) UTP <=> CTP. Reaction R00571 or R00573.
(4) CTP <=> CDP. ATP + CDP <=> ADP + CTP (R00570, EC 2.7.4.6). Catalysed by nucleoside-diphosphate kinase: GNX18_00545.

Reaction sequence 42 (genes listed for only part of it)
(1) Pyruvate <=> (R)-2-Methylmalate. Reaction R07399.
(2) (R)-2-Methylmalate <=> 2-Methylmaleate. (R)-2-Methylmalate <=> 2-Methylmaleate + H2O (R03896, EC 4.2.1.35). Catalysed by 3-isopropylmalate/(R)-2-methylmalate dehydratase large subunit: leuC; 3-isopropylmalate/(R)-2-methylmalate dehydratase small subunit: leuD.
(3) 2-Methylmaleate <=> D-erythro-3-Methylmalate. 2-Methylmaleate + H2O <=> D-erythro-3-Methylmalate (R03898, EC 4.2.1.35). Catalysed by 3-isopropylmalate/(R)-2-methylmalate dehydratase large subunit: leuC; 3-isopropylmalate/(R)-2-methylmalate dehydratase small subunit: leuD.
(4) D-erythro-3-Methylmalate <=> 2-Oxobutanoate. 2-Oxobutanoate + CO2 + NADH + H+ <=> D-erythro-3-Methylmalate + NAD+ (R00994, EC 1.1.1.85). Catalysed by 3-isopropylmalate dehydrogenase: leuB.

Reaction sequence 43 (genes listed for only part of it)
(1) GMP <=> Guanosine. GMP + H2O <=> Guanosine + Orthophosphate (R01227, EC 3.1.3.-). Catalysed by GMP/IMP 5'-nucleotidase: GNX18_14785.
(2) Guanosine <=> Guanine. Guanosine + Orthophosphate <=> Guanine + alpha-D-Ribose 1-phosphate (R02147, EC 2.4.2.1). Catalysed by purine-nucleoside/S-methyl-5'-thioadenosine phosphorylase / adenosine deaminase: pgeF (GNX18_18325).
(3) Guanine <=> Xanthine. Reaction R01676.
(4) Xanthine <=> Urate. Reaction R02103 or R02107.

Further reactions
* Acetyl-CoA <=> Malonyl-CoA. ATP + Acetyl-CoA + HCO3- <=> ADP + Orthophosphate + Malonyl-CoA (R00742, EC 6.4.1.2). Catalysed by acetyl-CoA carboxylase, biotin carboxylase subunit: accC (GNX18_11390).
* 3-Hydroxypropionyl-CoA <=> Propenoyl-CoA. 3-Hydroxypropionyl-CoA <=> Propenoyl-CoA + H2O (R03045, EC 4.2.1.17). Catalysed by 3-hydroxyacyl-CoA dehydrogenase / enoyl-CoA hydratase / 3-hydroxybutyryl-CoA epimerase / enoyl-CoA isomerase: fadB.
* Malonyl-CoA + Acyl-carrier protein <=> Malonyl-[acyl-carrier protein]. Malonyl-CoA + Acyl-carrier protein <=> CoA + Malonyl-[acyl-carrier protein] (R01626, EC 2.3.1.39). Catalysed by [acyl-carrier-protein] S-malonyltransferase: fabD (GNX18_04650).
* 3-Oxo-OPC8-CoA <=> OPC6-CoA. OPC6-CoA + Acetyl-CoA <=> CoA + 3-Oxo-OPC8-CoA (R07891, EC 2.3.1.16). Catalysed by acetyl-CoA acyltransferase: GNX18_07110.
* 3-Oxo-OPC6-CoA <=> OPC4-CoA. OPC4-CoA + Acetyl-CoA <=> CoA + 3-Oxo-OPC6-CoA (R07895, EC 2.3.1.16). Catalysed by acetyl-CoA acyltransferase: GNX18_07110.
* 3-Oxo-OPC4-CoA <=> (+)-7-Isojasmonic acid CoA. (+)-7-Isojasmonic acid CoA + Acetyl-CoA <=> CoA + 3-Oxo-OPC4-CoA (R07899, EC 2.3.1.16). Catalysed by acetyl-CoA acyltransferase: GNX18_07110.
* Pyruvate <=> Phosphoenolpyruvate. ATP + Pyruvate + H2O <=> AMP + Phosphoenolpyruvate + Orthophosphate (R00199, EC 2.7.9.2). Catalysed by pyruvate, water dikinase: ppsA (GNX18_04790), ppsA (GNX18_05145).
* Phosphoenolpyruvate <=> Oxaloacetate. Orthophosphate + Oxaloacetate <=> H2O + Phosphoenolpyruvate + CO2 (R00345, EC 4.1.1.31). Catalysed by phosphoenolpyruvate carboxylase: GNX18_12160.
* Succinate <=> Succinyl-CoA. ATP + Succinate + CoA <=> ADP + Orthophosphate + Succinyl-CoA (R00405, EC 6.2.1.5). Catalysed by succinyl-CoA synthetase alpha subunit: sucD (GNX18_01030); succinyl-CoA synthetase beta subunit: sucC (GNX18_01025).
* 2-Oxoglutarate <=> L-Glutamate. L-Glutamate + NADP+ + H2O <=> 2-Oxoglutarate + Ammonia + NADPH + H+ (R00248, EC 1.4.1.13). Catalysed by glutamate synthase (NADPH) large chain: gltB (GNX18_12450).
* 5'-Methylthioadenosine <=> S-Methyl-5-thio-D-ribose 1-phosphate. 5'-Methylthioadenosine + Orthophosphate <=> Adenine + S-Methyl-5-thio-D-ribose 1-phosphate (R01402, EC 2.4.2.28). Catalysed by purine-nucleoside/S-methyl-5'-thioadenosine phosphorylase / adenosine deaminase: pgeF.
* 1,4-Dihydroxy-2-naphthoyl-CoA <=> 1,4-Dihydroxy-2-naphthoate. 1,4-Dihydroxy-2-naphthoyl-CoA + H2O <=> 1,4-Dihydroxy-2-naphthoate + CoA (R07262, EC 3.1.2.28). Catalysed by 1,4-dihydroxy-2-naphthoyl-CoA hydrolase: GNX18_10500.
* 2-Phosphoglycolate <=> Glycolate. 2-Phosphoglycolate + H2O <=> Glycolate + Orthophosphate (R01334, EC 3.1.3.18). Catalysed by phosphoglycolate phosphatase: GNX18_03285.
* Malonyl-[acp] methyl ester <=> 3-Ketoglutaryl-[acp] methyl ester. Malonyl-[acp] methyl ester + Malonyl-[acyl-carrier protein] <=> 3-Ketoglutaryl-[acp] methyl ester + CO2 + Acyl-carrier protein (R10115, EC 2.3.1.179, 2.3.1.41). Catalysed by 3-oxoacyl-[acyl-carrier-protein] synthase I: fabB; 3-oxoacyl-[acyl-carrier-protein] synthase II: fabF.
* 3-Hydroxyglutaryl-[acp] methyl ester <=> Enoylglutaryl-[acp] methyl ester. 3-Hydroxyglutaryl-[acp] methyl ester <=> Enoylglutaryl-[acp] methyl ester + H2O (R10117, EC 4.2.1.59). Catalysed by 3-hydroxyacyl-[acyl-carrier-protein] dehydratase: fabZ.
* Glutaryl-[acp] methyl ester <=> 3-Ketopimeloyl-[acp] methyl ester. Glutaryl-[acp] methyl ester + Malonyl-[acyl-carrier protein] <=> 3-Ketopimeloyl-[acp] methyl ester + CO2 + Acyl-carrier protein (R10119, EC 2.3.1.179, 2.3.1.41). Catalysed by 3-oxoacyl-[acyl-carrier-protein] synthase I: fabB; 3-oxoacyl-[acyl-carrier-protein] synthase II: fabF.
* 3-Hydroxypimeloyl-[acp] methyl ester <=> Enoylpimeloyl-[acp] methyl ester. 3-Hydroxypimeloyl-[acp] methyl ester <=> Enoylpimeloyl-[acp] methyl ester + H2O (R10121, EC 4.2.1.59). Catalysed by 3-hydroxyacyl-[acyl-carrier-protein] dehydratase: fabZ.
* GTP <=> 2,5-Diamino-6-(5-phospho-D-ribosylamino)pyrimidin-4(3H)-one. GTP + 4 H2O <=> Formate + 2,5-Diamino-6-(5-phospho-D-ribosylamino)pyrimidin-4(3H)-one + 2 Orthophosphate (R00425, EC 3.5.4.25). Catalysed by GTP cyclohydrolase II: ribA (GNX18_17420); 3,4-dihydroxy 2-butanone 4-phosphate synthase / GTP cyclohydrolase II: ribB (GNX18_17390).
* 2,5-Diamino-6-(5-phospho-D-ribosylamino)pyrimidin-4(3H)-one <=> 5-Amino-6-(5'-phosphoribosylamino)uracil. 2,5-Diamino-6-(5-phospho-D-ribosylamino)pyrimidin-4(3H)-one + H2O <=> 5-Amino-6-(5'-phosphoribosylamino)uracil + Ammonia (R03459, EC 3.5.4.26). Catalysed by diaminohydroxyphosphoribosylaminopyrimidine deaminase / 5-amino-6-(5-phosphoribosylamino)uracil reductase: ribD (GNX18_17380).
* 5-Amino-6-(5'-phosphoribosylamino)uracil <=> 5-Amino-6-(5'-phospho-D-ribitylamino)uracil. 5-Amino-6-(5'-phospho-D-ribitylamino)uracil + NADP+ <=> 5-Amino-6-(5'-phosphoribosylamino)uracil + NADPH + H+ (R03458, EC 1.1.1.193). Catalysed by diaminohydroxyphosphoribosylaminopyrimidine deaminase / 5-amino-6-(5-phosphoribosylamino)uracil reductase: ribD.
* D-Ribulose 5-phosphate <=> L-3,4-Dihydroxybutan-2-one 4-phosphate. D-Ribulose 5-phosphate <=> L-3,4-Dihydroxybutan-2-one 4-phosphate + Formate (R07281, EC 4.1.99.12). Catalysed by 3,4-dihydroxy 2-butanone 4-phosphate synthase / GTP cyclohydrolase II: ribB.
* 5-Amino-6-(1-D-ribitylamino)uracil + L-3,4-Dihydroxybutan-2-one 4-phosphate <=> 6,7-Dimethyl-8-(D-ribityl)lumazine. 5-Amino-6-(1-D-ribitylamino)uracil + L-3,4-Dihydroxybutan-2-one 4-phosphate <=> 6,7-Dimethyl-8-(D-ribityl)lumazine + 2 H2O + Orthophosphate (R04457, EC 2.5.1.78). Catalysed by 6,7-dimethyl-8-ribityllumazine synthase: ribE (GNX18_17395).
* Adenylyl-[sulfur-carrier protein] <=> Thiocarboxy-[sulfur-carrier protein]. [Enzyme]-S-sulfanylcysteine + Adenylyl-[sulfur-carrier protein] + Reduced acceptor <=> AMP + Thiocarboxy-[sulfur-carrier protein] + [Enzyme]-cysteine + Acceptor (R07461, EC 2.8.1.4). Catalysed by tRNA uracil 4-sulfurtransferase: thiI (GNX18_14710).
* 1-Deoxy-D-xylulose 5-phosphate + Iminoglycine + Thiocarboxy-[sulfur-carrier protein] <=> 2-[(2R,5Z)-2-Carboxy-4-methylthiazol-5(2H)-ylidene]ethyl phosphate. 1-Deoxy-D-xylulose 5-phosphate + Iminoglycine + Thiocarboxy-[sulfur-carrier protein] <=> 2-[(2R,5Z)-2-Carboxy-4-methylthiazol-5(2H)-ylidene]ethyl phosphate + Sulfur-carrier protein + 2 H2O (R10247, EC 2.8.1.10). Catalysed by thiazole synthase: GNX18_07655.
* Aminoimidazole ribotide <=> 4-Amino-2-methyl-5-(phosphooxymethyl)pyrimidine. Aminoimidazole ribotide + S-Adenosyl-L-methionine <=> 4-Amino-2-methyl-5-(phosphooxymethyl)pyrimidine + 5'-Deoxyadenosine + L-Methionine + Formate + CO (R03472, EC 4.1.99.17). Catalysed by phosphomethylpyrimidine synthase: thiC (GNX18_07670).
* Thiamin monophosphate <=> Thiamin diphosphate. ATP + Thiamin monophosphate <=> ADP + Thiamin diphosphate (R00617, EC 2.7.4.16). Catalysed by thiamine-monophosphate kinase: thiL (GNX18_17405).
* Demethylmenaquinol <=> Menaquinol. Demethylmenaquinol + S-Adenosyl-L-methionine <=> Menaquinol + S-Adenosyl-L-homocysteine (R09736, EC 2.1.1.163). Catalysed by demethylmenaquinone methyltransferase / 2-methoxy-6-polyprenyl-1,4-benzoquinol methylase: ubiE (GNX18_14555).
* 4-Hydroxy-3-polyprenylbenzoate <=> 2-Polyprenylphenol. 2-Polyprenylphenol + CO2 <=> 4-Hydroxy-3-polyprenylbenzoate (R04985, EC 4.1.1.98). Catalysed by 4-hydroxy-3-polyprenylbenzoate decarboxylase: ubiD (GNX18_12685).
* 2-Polyprenyl-6-hydroxyphenol <=> 2-Polyprenyl-6-methoxyphenol. 2-Polyprenyl-6-hydroxyphenol + S-Adenosyl-L-methionine <=> 2-Polyprenyl-6-methoxyphenol + S-Adenosyl-L-homocysteine (R08769, EC 2.1.1.222). Catalysed by 2-polyprenyl-6-hydroxyphenyl methylase / 3-demethylubiquinone-9 3-methyltransferase: ubiG (GNX18_03500).
* 2-Methoxy-6-all-trans-polyprenyl-1,4-benzoquinol <=> 5-Methoxy-2-methyl-3-(all-trans-polyprenyl)benzene-1,4-diol. S-Adenosyl-L-methionine + 2-Methoxy-6-all-trans-polyprenyl-1,4-benzoquinol <=> S-Adenosyl-L-homocysteine + 5-Methoxy-2-methyl-3-(all-trans-polyprenyl)benzene-1,4-diol (R09737, EC 2.1.1.201). Catalysed by demethylmenaquinone methyltransferase / 2-methoxy-6-polyprenyl-1,4-benzoquinol methylase: ubiE.
* 3-Demethylubiquinol <=> Ubiquinol. S-Adenosyl-L-methionine + 3-Demethylubiquinol <=> S-Adenosyl-L-homocysteine + Ubiquinol (R12657, EC 2.1.1.64). Catalysed by 2-polyprenyl-6-hydroxyphenyl methylase / 3-demethylubiquinone-9 3-methyltransferase: ubiG.
* D-Xylulose <=> D-Xylulose 5-phosphate. ATP + D-Xylulose <=> ADP + D-Xylulose 5-phosphate (R01639, EC 2.7.1.17). Catalysed by xylulokinase: xylB (GNX18_11780).
* L-Homoserine <=> O-Succinyl-L-homoserine. Succinyl-CoA + L-Homoserine <=> CoA + O-Succinyl-L-homoserine (R01777, EC 2.3.1.46). Catalysed by homoserine O-acetyltransferase/O-succinyltransferase: GNX18_12725.
* L-Homocysteine <=> L-Methionine. 5-Methyltetrahydrofolate + L-Homocysteine <=> Tetrahydrofolate + L-Methionine (R00946, EC 2.1.1.13). Catalysed by 5-methyltetrahydrofolate--homocysteine methyltransferase: metH (GNX18_04200).
* Cob(II)yrinate a,c diamide <=> Adenosyl cobyrinate a,c diamide. 2 ATP + 2 Cob(II)yrinate a,c diamide + [Reduced NADPH---hemoprotein reductase] <=> 2 Triphosphate + 2 Adenosyl cobyrinate a,c diamide + [Oxidized NADPH---hemoprotein reductase] (R12184, EC 2.5.1.17). Catalysed by cob(I)alamin adenosyltransferase: cobO (GNX18_11135).
* 5-Carboxy-2-pentenoyl-CoA <=> (3S)-3-Hydroxyadipyl-CoA. 5-Carboxy-2-pentenoyl-CoA + H2O <=> (3S)-3-Hydroxyadipyl-CoA (R06942, EC 4.2.1.17). Catalysed by 3-hydroxyacyl-CoA dehydrogenase / enoyl-CoA hydratase / 3-hydroxybutyryl-CoA epimerase / enoyl-CoA isomerase: fadB.
* (3S)-3-Hydroxyadipyl-CoA <=> 3-Oxoadipyl-CoA. (3S)-3-Hydroxyadipyl-CoA + NAD+ <=> 3-Oxoadipyl-CoA + NADH + H+ (R06941, EC 1.1.1.35). Catalysed by 3-hydroxyacyl-CoA dehydrogenase / enoyl-CoA hydratase / 3-hydroxybutyryl-CoA epimerase / enoyl-CoA isomerase: fadB.
* 3-Oxoadipyl-CoA <=> Succinyl-CoA. Succinyl-CoA + Acetyl-CoA <=> CoA + 3-Oxoadipyl-CoA (R00829, EC 2.3.1.16). Catalysed by acetyl-CoA acyltransferase: GNX18_07110.
* D-Mannose 6-phosphate <=> D-Mannose 1-phosphate (R01818, EC 5.4.2.8). Catalysed by phosphomannomutase: GNX18_18180.
* Pyruvate <=> L-Alanine. L-Alanine + 2-Oxoglutarate <=> Pyruvate + L-Glutamate (R00258, EC 2.6.1.2). Catalysed by alanine-synthesizing transaminase: GNX18_02960.
* N-Acetyl-L-citrulline <=> L-Citrulline. N-Acetyl-L-citrulline + H2O <=> Acetate + L-Citrulline (R09107, EC 3.5.1.16). Catalysed by acetylornithine deacetylase: argE.
* Anthraniloyl-CoA <=> 2-Methylquinolin-4-ol. Anthraniloyl-CoA + 2 Malonyl-CoA <=> 2-Methylquinolin-4-ol + 3 CO2 + 3 CoA (R12049, EC 2.3.1.-). Catalysed by acyl carrier protein: acpP (GNX18_04660).
* D-4'-Phosphopantothenate <=> (R)-4'-Phosphopantothenoyl-L-cysteine. CTP + D-4'-Phosphopantothenate + L-Cysteine <=> CMP + Diphosphate + (R)-4'-Phosphopantothenoyl-L-cysteine (R04231, EC 6.3.2.5). Catalysed by phosphopantothenoylcysteine decarboxylase / phosphopantothenate---cysteine ligase: coaBC (GNX18_14355).
* (R)-4'-Phosphopantothenoyl-L-cysteine <=> Pantetheine 4'-phosphate. (R)-4'-Phosphopantothenoyl-L-cysteine <=> Pantetheine 4'-phosphate + CO2 (R03269, EC 4.1.1.36). Catalysed by phosphopantothenoylcysteine decarboxylase / phosphopantothenate---cysteine ligase: coaBC.
* Pantetheine 4'-phosphate <=> Dephospho-CoA. ATP + Pantetheine 4'-phosphate <=> Diphosphate + Dephospho-CoA (R03035, EC 2.7.7.3). Catalysed by pantetheine-phosphate adenylyltransferase: coaD (GNX18_14385).
* Acetate <=> Acetyl-CoA. ATP + Acetate + CoA <=> AMP + Diphosphate + Acetyl-CoA (R00235, EC 6.2.1.1). Catalysed by acetyl-CoA synthetase: acs (GNX18_08285).
* D-Glucose 1-phosphate <=> UDP-glucose. UTP + D-Glucose 1-phosphate <=> Diphosphate + UDP-glucose (R00289, EC 2.7.7.9). Catalysed by UTP--glucose-1-phosphate uridylyltransferase: galU (GNX18_08985), galU (GNX18_18175).
* 10-Formyltetrahydrofolate <=> 5,10-Methenyltetrahydrofolate. 5,10-Methenyltetrahydrofolate + H2O <=> 10-Formyltetrahydrofolate + H+ (R01655, EC 3.5.4.9). Catalysed by methylenetetrahydrofolate dehydrogenase (NADP+) / methenyltetrahydrofolate cyclohydrolase: folD (GNX18_06000).
* 5,10-Methenyltetrahydrofolate <=> 5,10-Methylenetetrahydrofolate. 5,10-Methylenetetrahydrofolate + NADP+ <=> 5,10-Methenyltetrahydrofolate + NADPH (R01220, EC 1.5.1.5). Catalysed by methylenetetrahydrofolate dehydrogenase (NADP+) / methenyltetrahydrofolate cyclohydrolase: folD.
* 5,10-Methylenetetrahydrofolate <=> 5-Methyltetrahydrofolate. 5-Methyltetrahydrofolate + NAD+ <=> 5,10-Methylenetetrahydrofolate + NADH + H+ (R07168, EC 1.5.1.54). Catalysed by methylenetetrahydrofolate reductase (NADH): metF (GNX18_15740).
* 2-Dehydro-3-deoxy-6-phospho-D-gluconate <=> D-Glyceraldehyde 3-phosphate + Pyruvate (R05605, EC 4.1.2.14). Catalysed by 2-dehydro-3-deoxyphosphogluconate aldolase / (4S)-4-hydroxy-2-oxoglutarate aldolase: eda (GNX18_08605).
* IMP <=> Inosine. IMP + H2O <=> Inosine + Orthophosphate (R01126, EC 3.1.3.-). Catalysed by GMP/IMP 5'-nucleotidase: GNX18_14785.
* Adenosine <=> Inosine. Adenosine + H2O <=> Inosine + Ammonia (R01560, EC 3.5.4.4). Catalysed by purine-nucleoside/S-methyl-5'-thioadenosine phosphorylase / adenosine deaminase: pgeF.
* Inosine <=> Hypoxanthine. Inosine + Orthophosphate <=> Hypoxanthine + alpha-D-Ribose 1-phosphate (R01863, EC 2.4.2.1). Catalysed by purine-nucleoside/S-methyl-5'-thioadenosine phosphorylase / adenosine deaminase: pgeF.
* Thiamin monophosphate <=> Thiamine. Thiamin monophosphate + H2O <=> Thiamine + Orthophosphate (R02135, EC 3.1.3.100). Catalysed by ribosome biogenesis GTPase / thiamine phosphate phosphatase: rsgA (GNX18_12415), rsgA (GNX18_17425).
* N-Carbamoyl-L-aspartate <=> (S)-Dihydroorotate. (S)-Dihydroorotate + H2O <=> N-Carbamoyl-L-aspartate (R01993, EC 3.5.2.3). Catalysed by dihydroorotase: pyrC (GNX18_02565).
* Orotate + 5-Phospho-alpha-D-ribose 1-diphosphate <=> Orotidine 5'-phosphate. Orotidine 5'-phosphate + Diphosphate <=> Orotate + 5-Phospho-alpha-D-ribose 1-diphosphate (R01870, EC 2.4.2.10). Catalysed by orotate phosphoribosyltransferase: pyrE (GNX18_14330).
* Orotidine 5'-phosphate <=> UMP. Orotidine 5'-phosphate <=> UMP + CO2 (R00965, EC 4.1.1.23). Catalysed by orotidine-5'-phosphate decarboxylase: pyrF (GNX18_03555).
* L-Histidine <=> Urocanate. L-Histidine <=> Urocanate + Ammonia (R01168, EC 4.3.1.3). Catalysed by histidine ammonia-lyase: hutH (GNX18_15575).
* N-Formimino-L-glutamate <=> L-Glutamate. N-Formimino-L-glutamate + H2O <=> L-Glutamate + Formamide (R02285, EC 3.5.3.8). Catalysed by formiminoglutamase: hutG (GNX18_15595).
* (S)-Malate <=> Glyoxylate. (S)-Malate + CoA <=> Acetyl-CoA + H2O + Glyoxylate (R00472, EC 2.3.3.9). Catalysed by malate synthase: GNX18_04850.
* dTDP <=> dTTP. ATP + dTDP <=> ADP + dTTP (R02093, EC 2.7.4.6). Catalysed by nucleoside-diphosphate kinase: GNX18_00545.
* 1-(2-Carboxyphenylamino)-1-deoxy-D-ribulose 5-phosphate <=> Indoleglycerol phosphate. 1-(2-Carboxyphenylamino)-1-deoxy-D-ribulose 5-phosphate <=> Indoleglycerol phosphate + CO2 + H2O (R03508, EC 4.1.1.48). Catalysed by indole-3-glycerol phosphate synthase: trpC (GNX18_11520).
* L-Aspartate 4-semialdehyde <=> L-2,4-Diaminobutanoate. L-Glutamate + L-Aspartate 4-semialdehyde <=> 2-Oxoglutarate + L-2,4-Diaminobutanoate (R06977, EC 2.6.1.76). Catalysed by diaminobutyrate-2-oxoglutarate transaminase: ectB (GNX18_10395).
* L-2,4-Diaminobutanoate <=> N(gamma)-Acetyldiaminobutyrate. L-2,4-Diaminobutanoate + Acetyl-CoA <=> N(gamma)-Acetyldiaminobutyrate + CoA (R06978, EC 2.3.1.178). Catalysed by L-2,4-diaminobutyric acid acetyltransferase: ectA (GNX18_10400).
* D-Glucuronate <=> D-Fructuronate (R01482, EC 5.3.1.12). Catalysed by glucuronate isomerase: uxaC (GNX18_11885).
* D-glycero-beta-D-manno-Heptose 1,7-bisphosphate <=> D-glycero-beta-D-manno-Heptose 1-phosphate. D-glycero-beta-D-manno-Heptose 1,7-bisphosphate + H2O <=> D-glycero-beta-D-manno-Heptose 1-phosphate + Orthophosphate (R05647, EC 3.1.3.82). Catalysed by D-glycero-D-manno-heptose 1,7-bisphosphate phosphatase: gmhB (GNX18_13755).
* 4-Maleylacetoacetate <=> 4-Fumarylacetoacetate (R03181, EC 5.2.1.2). Catalysed by maleylacetoacetate isomerase: maiA (GNX18_03850).
* 3-Oxopropanoate <=> Acetyl-CoA. 3-Oxopropanoate + CoA + NAD+ <=> Acetyl-CoA + CO2 + NADH + H+ (R00705, EC 1.2.1.18, 1.2.1.27). Catalysed by malonate-semialdehyde dehydrogenase (acetylating) / methylmalonate-semialdehyde dehydrogenase: mmsA (GNX18_16045).
* 3-Oxopropanoate <=> Acetyl-CoA. 3-Oxopropanoate + CoA + NADP+ <=> Acetyl-CoA + CO2 + NADPH + H+ (R00706, EC 1.2.1.18). Catalysed by malonate-semialdehyde dehydrogenase (acetylating) / methylmalonate-semialdehyde dehydrogenase: mmsA.
* D-Galacturonate <=> D-Tagaturonate (R01983, EC 5.3.1.12). Catalysed by glucuronate isomerase: uxaC.
* GTP <=> (8S)-3',8-Cyclo-7,8-dihydroguanosine 5'-triphosphate. GTP + S-Adenosyl-L-methionine + Reduced acceptor <=> (8S)-3',8-Cyclo-7,8-dihydroguanosine 5'-triphosphate + 5'-Deoxyadenosine + L-Methionine + Acceptor (R09394, EC 4.1.99.22). Catalysed by GTP 3',8-cyclase: moaA (GNX18_09620), moaA (GNX18_12975).
* (8S)-3',8-Cyclo-7,8-dihydroguanosine 5'-triphosphate <=> Precursor Z. (8S)-3',8-Cyclo-7,8-dihydroguanosine 5'-triphosphate + H2O <=> Precursor Z + Diphosphate (R11372, EC 4.6.1.17). Catalysed by cyclic pyranopterin monophosphate synthase: moaC (GNX18_09610).
* Molybdopterin <=> Adenylated molybdopterin. ATP + Molybdopterin <=> Diphosphate + Adenylated molybdopterin (R09726, EC 2.7.7.75). Catalysed by molybdopterin adenylyltransferase: moaB (GNX18_09615), moaB (GNX18_12970).
* 8-Amino-7-(carboxyamino)nonanoate <=> Dethiobiotin. 8-Amino-7-(carboxyamino)nonanoate + ATP <=> Dethiobiotin + ADP + Orthophosphate (R12934, EC 6.3.3.3). Catalysed by dethiobiotin synthetase: bioD.
* 1D-myo-Inositol 3-phosphate <=> myo-Inositol. 1D-myo-Inositol 3-phosphate + H2O <=> myo-Inositol + Orthophosphate (R01187, EC 3.1.3.25). Catalysed by myo-inositol-1(or 4)-monophosphatase: GNX18_00495.
* Agmatine <=> Putrescine. Agmatine + H2O <=> Putrescine + Urea (R01157, EC 3.5.3.11). Catalysed by agmatinase: speB (GNX18_05435).
* gamma-L-Glutamylputrescine <=> gamma-Glutamyl-gamma-aminobutyraldehyde. gamma-L-Glutamylputrescine + H2O + Oxygen <=> gamma-Glutamyl-gamma-aminobutyraldehyde + Ammonia + Hydrogen peroxide (R07415, EC 1.4.3.-). Catalysed by gamma-glutamylputrescine oxidase: GNX18_04750.
* Sulfate <=> Adenylyl sulfate. ATP + Sulfate <=> Diphosphate + Adenylyl sulfate (R00529, EC 2.7.7.4). Catalysed by sulfate adenylyltransferase: sat (GNX18_00260).
* Adenylyl sulfate <=> 3'-Phosphoadenylyl sulfate. ATP + Adenylyl sulfate <=> ADP + 3'-Phosphoadenylyl sulfate (R00509, EC 2.7.1.25). Catalysed by adenylylsulfate kinase: cysC (GNX18_05980).
* UDP-alpha-D-galactose <=> UDP-glucose. UDP-glucose <=> UDP-alpha-D-galactose (R00291, EC 5.1.3.2). Catalysed by UDP-glucose 4-epimerase: galE (GNX18_11585).
* D-glycero-alpha-D-manno-Heptose 1,7-bisphosphate <=> D-glycero-alpha-D-manno-Heptose 1-phosphate. D-glycero-alpha-D-manno-Heptose 1,7-bisphosphate + H2O <=> D-glycero-alpha-D-manno-Heptose 1-phosphate + Orthophosphate (R09771, EC 3.1.3.83). Catalysed by D-glycero-D-manno-heptose 1,7-bisphosphate phosphatase: gmhB.
* 3-(Methylthio)propanoyl-CoA <=> 3-(Methylthio)acryloyl-CoA. 3-(Methylthio)propanoyl-CoA + Acceptor <=> 3-(Methylthio)acryloyl-CoA + Reduced acceptor (R11130, EC 1.3.99.41). Catalysed by 3-(methylsulfanyl)propanoyl-CoA dehydrogenase: GNX18_12075.
* Chorismate <=> Prephenate (R01715, EC 5.4.99.5). Catalysed by chorismate mutase / prephenate dehydratase: pheA (GNX18_03520).
* Prephenate <=> Phenylpyruvate. Prephenate <=> Phenylpyruvate + H2O + CO2 (R01373, EC 4.2.1.51). Catalysed by chorismate mutase / prephenate dehydratase: pheA.
* L-Arogenate <=> L-Phenylalanine. L-Arogenate <=> L-Phenylalanine + H2O + CO2 (R00691, EC 4.2.1.51). Catalysed by chorismate mutase / prephenate dehydratase: pheA.
* gamma-L-Glutamyl-L-cysteine <=> Glutathione. ATP + gamma-L-Glutamyl-L-cysteine + Glycine <=> ADP + Orthophosphate + Glutathione (R00497, EC 6.3.2.3). Catalysed by glutathione synthase: gshB (GNX18_12525).
* Ubiquinone + NADH + H+ => Ubiquinol + NAD+. Ubiquinone + NADH + H+ + 4 H+ <=> Ubiquinol + NAD+ + 4 H+ (R11945, EC 7.1.1.2). Catalysed by NADH-quinone oxidoreductase subunit A: ndhC (GNX18_07965); NADH-quinone oxidoreductase subunit F: nuoF (GNX18_07985); NADH-quinone oxidoreductase subunit H: nuoH (GNX18_07995); NADH-quinone oxidoreductase subunit I: nuoI (GNX18_08000).
* D-Ribose 5-phosphate <=> 5-Phospho-alpha-D-ribose 1-diphosphate. ATP + D-Ribose 5-phosphate <=> AMP + 5-Phospho-alpha-D-ribose 1-diphosphate (R01049, EC 2.7.6.1). Catalysed by ribose-phosphate pyrophosphokinase: prs (GNX18_00105), prs (GNX18_08535).
* 2-Oxoadipate <=> Glutaryl-CoA. 2-Oxoadipate + CoA + NAD+ <=> Glutaryl-CoA + CO2 + NADH + H+ (R01933, EC 1.2.1.-). Catalysed by dihydrolipoyl dehydrogenase: lpdA; 2-oxoglutarate dehydrogenase E2 component (dihydrolipoamide succinyltransferase): odhB (GNX18_01015).
* Malonyl-[acyl-carrier protein] + Hexadecanoyl-[acp] <=> 3-Oxostearoyl-[acp]. Hexadecanoyl-[acp] + Malonyl-[acyl-carrier protein] <=> 3-Oxostearoyl-[acp] + Acyl-carrier protein + CO2 (R07762, EC 2.3.1.179, 2.3.1.41). Catalysed by 3-oxoacyl-[acyl-carrier-protein] synthase I: fabB; 3-oxoacyl-[acyl-carrier-protein] synthase II: fabF.
* (3R)-3-Hydroxyoctadecanoyl-[acyl-carrier protein] <=> (2E)-Octadecenoyl-[acp]. (3R)-3-Hydroxyoctadecanoyl-[acyl-carrier protein] <=> (2E)-Octadecenoyl-[acp] + H2O (R07764, EC 2.3.1.-, 4.2.1.-). Catalysed by 3-hydroxyacyl-[acyl-carrier-protein] dehydratase: fabZ.
* Pantetheine 4'-phosphate <=> Dephospho-CoA. Dephospho-CoA + H2O <=> Pantetheine 4'-phosphate + AMP (R03036, EC 3.6.1.9). Catalysed by nucleoside triphosphate diphosphatase: mazG (GNX18_03200).
* (S)-3-Hydroxybutanoyl-CoA <=> (R)-3-Hydroxybutanoyl-CoA (R03276, EC 5.1.2.3). Catalysed by 3-hydroxyacyl-CoA dehydrogenase / enoyl-CoA hydratase / 3-hydroxybutyryl-CoA epimerase / enoyl-CoA isomerase: fadB.
* Crotonoyl-CoA <=> Butanoyl-CoA. Butanoyl-CoA + NAD+ <=> Crotonoyl-CoA + NADH + H+ (R01171, EC 1.3.1.44). Catalysed by enoyl-[acyl-carrier protein] reductase / trans-2-enoyl-CoA reductase (NAD+): fabV.
* 3-Oxopropanoate <=> beta-Alanine. L-Alanine + 3-Oxopropanoate <=> Pyruvate + beta-Alanine (R00907, EC 2.6.1.18). Catalysed by beta-alanine--pyruvate transaminase: GNX18_11990.
* Propanoyl-CoA <=> Propanoyl phosphate. Propanoyl-CoA + Orthophosphate <=> Propanoyl phosphate + CoA (R00921, EC 2.3.1.8). Catalysed by phosphate acetyltransferase: GNX18_04825.
* Propanoyl-CoA <=> 2-Methylacetoacetyl-CoA. Propanoyl-CoA + Acetyl-CoA <=> CoA + 2-Methylacetoacetyl-CoA (R00927, EC 2.3.1.16). Catalysed by acetyl-CoA acyltransferase: GNX18_07110.
* L-Glutamate <=> L-Glutamine. L-Glutamine + H2O <=> L-Glutamate + Ammonia (R00256, EC 6.3.5.5). Catalysed by carbamoyl-phosphate synthase large subunit: carB; carbamoyl-phosphate synthase small subunit: carA.
* 2-Oxoglutarate <=> L-Glutamate. 2 L-Glutamate + NADP+ <=> L-Glutamine + 2-Oxoglutarate + NADPH + H+ (R00114, EC 1.4.1.13). Catalysed by glutamate synthase (NADPH) large chain: gltB.
* L-Glutamate <=> (S)-1-Pyrroline-5-carboxylate. (S)-1-Pyrroline-5-carboxylate + NAD+ + 2 H2O <=> L-Glutamate + NADH + H+ (R00707, EC 1.2.1.88). Catalysed by RHH-type transcriptional regulator, proline utilization regulon repressor / proline dehydrogenase / delta 1-pyrroline-5-carboxylate dehydrogenase: putA.
* L-erythro-4-Hydroxyglutamate <=> L-1-Pyrroline-3-hydroxy-5-carboxylate. L-1-Pyrroline-3-hydroxy-5-carboxylate + NAD+ + 2 H2O <=> L-erythro-4-Hydroxyglutamate + NADH + H+ (R04444, EC 1.2.1.88). Catalysed by RHH-type transcriptional regulator, proline utilization regulon repressor / proline dehydrogenase / delta 1-pyrroline-5-carboxylate dehydrogenase: putA.
* L-erythro-4-Hydroxyglutamate <=> L-1-Pyrroline-3-hydroxy-5-carboxylate. L-1-Pyrroline-3-hydroxy-5-carboxylate + NADP+ + 2 H2O <=> L-erythro-4-Hydroxyglutamate + NADPH + H+ (R04445, EC 1.2.1.88). Catalysed by RHH-type transcriptional regulator, proline utilization regulon repressor / proline dehydrogenase / delta 1-pyrroline-5-carboxylate dehydrogenase: putA.
* L-erythro-4-Hydroxyglutamate <=> L-4-Hydroxyglutamate semialdehyde. L-erythro-4-Hydroxyglutamate + NADH + H+ <=> L-4-Hydroxyglutamate semialdehyde + NAD+ + H2O (R05051, EC 1.2.1.88). Catalysed by RHH-type transcriptional regulator, proline utilization regulon repressor / proline dehydrogenase / delta 1-pyrroline-5-carboxylate dehydrogenase: putA.
* Acetate <=> Acetyl adenylate. ATP + Acetate <=> Diphosphate + Acetyl adenylate (R00316, EC 6.2.1.1). Catalysed by acetyl-CoA synthetase: acs.
* Acetyl adenylate <=> Acetyl-CoA. Acetyl adenylate + CoA <=> AMP + Acetyl-CoA (R00236, EC 6.2.1.1). Catalysed by acetyl-CoA synthetase: acs.
* Pyruvate <=> Acetyl-CoA. Pyruvate + CoA + NAD+ <=> Acetyl-CoA + CO2 + NADH + H+ (R00209, EC 1.2.1.104). Catalysed by pyruvate dehydrogenase E1 component: aceE (GNX18_19005); dihydrolipoyl dehydrogenase: lpdA; pyruvate dehydrogenase E2 component (dihydrolipoyllysine-residue acetyltransferase): aceF (GNX18_19010).
* Phosphoenolpyruvate <=> Pyruvate. Nucleoside triphosphate + Pyruvate <=> NDP + Phosphoenolpyruvate (R02320, EC 2.7.1.40). Catalysed by pyruvate kinase: pyk.
* Oxaloacetate <=> L-Aspartate. L-Aspartate + H2O + Oxygen <=> Oxaloacetate + Ammonia + Hydrogen peroxide (R00357, EC 1.4.3.16). Catalysed by L-aspartate oxidase: nadB.
* 2-Oxoglutarate <=> Succinyl-CoA. 2-Oxoglutarate + CoA + NAD+ <=> Succinyl-CoA + CO2 + NADH + H+ (R08549, EC 1.2.1.105). Catalysed by dihydrolipoyl dehydrogenase: lpdA; 2-oxoglutarate dehydrogenase E2 component (dihydrolipoamide succinyltransferase): odhB.
* 2-Methylpropanoyl-CoA <=> 2-Methylprop-2-enoyl-CoA. 2-Methylpropanoyl-CoA + Acceptor <=> 2-Methylprop-2-enoyl-CoA + Reduced acceptor (R02661, EC 1.3.8.7). Catalysed by acyl-CoA dehydrogenase: GNX18_07140.
* 2-Methylprop-2-enoyl-CoA <=> (S)-3-Hydroxyisobutyryl-CoA. 2-Methylprop-2-enoyl-CoA + H2O <=> (S)-3-Hydroxyisobutyryl-CoA (R04224, EC 4.2.1.17). Catalysed by 3-hydroxyacyl-CoA dehydrogenase / enoyl-CoA hydratase / 3-hydroxybutyryl-CoA epimerase / enoyl-CoA isomerase: fadB.
* (S)-3-Hydroxyisobutyrate <=> (S)-Methylmalonate semialdehyde. (S)-3-Hydroxyisobutyrate + NAD+ <=> (S)-Methylmalonate semialdehyde + NADH + H+ (R05066, EC 1.1.1.31). Catalysed by 3-hydroxyisobutyrate dehydrogenase: mmsB (GNX18_17305).

This pathway is Metabolic pathways - Microbulbifer sp. SH-1.
KEGG pathway micl01100
